Citrate cycle (TCA cycle) - Actinomyces sp. 432
KEGG pathway actz00020
Organism: Actinomyces sp. 432 (Prokaryotes > Bacteria > Actinomycetota > Actinomyces)
Projected from a reference pathway through KEGG orthologs, so not all of it need apply to this organism.
Class: Metabolism > Carbohydrate metabolism

The citrate cycle (TCA cycle, Krebs cycle) is an important aerobic pathway for the final steps of the oxidation of carbohydrates and fatty acids. The cycle starts with acetyl-CoA, the activated form of acetate, derived from glycolysis and pyruvate oxidation for carbohydrates and from beta oxidation of fatty acids. The two-carbon acetyl group in acetyl-CoA is transferred to the four-carbon compound of oxaloacetate to form the six-carbon compound of citrate. In a series of reactions two carbons in citrate are oxidized to CO2 and the reaction pathway supplies NADH for use in the oxidative phosphorylation and other metabolic processes. The pathway also supplies important precursor metabolites including 2-oxoglutarate. At the end of the cycle the remaining four-carbon part is transformed back to oxaloacetate. According to the genome sequence data, many organisms seem to lack genes for the full cycle, but contain genes for specific segments.

[Citrate cycle, first carbon oxidation, oxaloacetate => 2-oxoglutarate (module M00010, complete in this genome)]
1. Oxaloacetate + Acetyl-CoA <=> Citrate. Citrate + CoA <=> Acetyl-CoA + H2O + Oxaloacetate (R00351, EC 2.3.3.1). Catalysed by citrate synthase: CWT12_02985.
2. Citrate <=> Isocitrate. Citrate <=> cis-Aconitate + H2O (R01325, EC 4.2.1.3). Catalysed by aconitate hydratase: acnA (CWT12_04920). Then: Isocitrate <=> cis-Aconitate + H2O (R01900, EC 4.2.1.3). Catalysed by aconitate hydratase: acnA. Alternatively: Citrate <=> Isocitrate (R01324, EC 4.2.1.3). Catalysed by aconitate hydratase: acnA.
3. Isocitrate => 2-Oxoglutarate. Isocitrate + NADP+ <=> Oxalosuccinate + NADPH + H+ (R01899, EC 1.1.1.42). Catalysed by isocitrate dehydrogenase: CWT12_04130. Then: Oxalosuccinate <=> 2-Oxoglutarate + CO2 (R00268, EC 1.1.1.42). Catalysed by isocitrate dehydrogenase: CWT12_04130. Alternatively: Isocitrate + NADP+ <=> 2-Oxoglutarate + CO2 + NADPH + H+ (R00267, EC 1.1.1.42). Catalysed by isocitrate dehydrogenase: CWT12_04130.

[Citrate cycle (TCA cycle, Krebs cycle) (module M00009, partly present)]
1. Acetyl-CoA + Oxaloacetate <=> Citrate. Reaction R00351 (CWT12_02985), as in step 1 of module M00010.
2. Citrate <=> Isocitrate. Reaction R01325 (acnA), as in step 2 of module M00010. Then: Reaction R01900 (acnA), as in step 2 of module M00010. Alternatively: Reaction R01324 (acnA), as in step 2 of module M00010.
3. Isocitrate => 2-Oxoglutarate. Reaction R01899 (CWT12_04130), as in step 3 of module M00010. Then: Reaction R00268 (CWT12_04130), as in step 3 of module M00010. Alternatively: Reaction R00267 (CWT12_04130), as in step 3 of module M00010.
4. 2-Oxoglutarate + Enzyme N6-(lipoyl)lysine => [Dihydrolipoyllysine-residue succinyltransferase] S-succinyldihydrolipoyllysine. Reaction R00621 then R03316 or R01700. No gene is listed for this step.
5. [Dihydrolipoyllysine-residue succinyltransferase] S-succinyldihydrolipoyllysine <=> Succinyl-CoA + Enzyme N6-(dihydrolipoyl)lysine. Reaction R02570. No gene is listed for this step.
6. Enzyme N6-(dihydrolipoyl)lysine <=> Enzyme N6-(lipoyl)lysine. Enzyme N6-(dihydrolipoyl)lysine + NAD+ <=> Enzyme N6-(lipoyl)lysine + NADH + H+ (R07618, EC 1.8.1.4). Catalysed by dihydrolipoyl dehydrogenase: lpdA (CWT12_06155).
7. Succinyl-CoA <=> Succinate. Reaction R00405 or R00432 or R00727 or R10343. No gene is listed for this step.
8. Succinate <=> Fumarate. Quinone + Succinate <=> Hydroquinone + Fumarate (R02164, EC 1.3.5.1). Catalysed by succinate dehydrogenase flavoprotein subunit: sdhA (CWT12_03005); succinate dehydrogenase iron-sulfur subunit: CWT12_03000, CWT12_10165; succinate dehydrogenase cytochrome b subunit: CWT12_03010, CWT12_10175.
9. Fumarate <=> (S)-Malate. (S)-Malate <=> Fumarate + H2O (R01082, EC 4.2.1.2). Catalysed by fumarate hydratase, class II: fumC (CWT12_04560).
10. (S)-Malate <=> Oxaloacetate. (S)-Malate + NAD+ <=> Oxaloacetate + NADH + H+ (R00342, EC 1.1.1.37). Catalysed by malate dehydrogenase: CWT12_04375.

[Further reactions]
- Pyruvate <=> Acetyl-CoA. 2 Reduced ferredoxin + Acetyl-CoA + CO2 + 2 H+ <=> 2 Oxidized ferredoxin + Pyruvate + CoA (R01196, EC 1.2.7.1). Catalysed by pyruvate ferredoxin oxidoreductase alpha subunit: porA (CWT12_04930); pyruvate ferredoxin oxidoreductase beta subunit: CWT12_04935; pyruvate ferredoxin oxidoreductase gamma subunit: CWT12_04925.
- [Dihydrolipoyllysine-residue acetyltransferase] S-acetyldihydrolipoyllysine <=> Acetyl-CoA + Enzyme N6-(dihydrolipoyl)lysine. Acetyl-CoA + Enzyme N6-(dihydrolipoyl)lysine <=> CoA + [Dihydrolipoyllysine-residue acetyltransferase] S-acetyldihydrolipoyllysine (R02569, EC 2.3.1.12). Catalysed by pyruvate dehydrogenase E2 component (dihydrolipoyllysine-residue acetyltransferase): sucB (CWT12_06160).
- Oxaloacetate => Phosphoenolpyruvate. GTP + Oxaloacetate <=> GDP + Phosphoenolpyruvate + CO2 (R00431, EC 4.1.1.32). Catalysed by phosphoenolpyruvate carboxykinase (GTP): CWT12_11750.
- Oxaloacetate => Phosphoenolpyruvate. ITP + Oxaloacetate <=> IDP + Phosphoenolpyruvate + CO2 (R00726, EC 4.1.1.32). Catalysed by phosphoenolpyruvate carboxykinase (GTP): CWT12_11750.

[Compounds on the reference map, across all species]
Pyruvate; Acetyl-CoA; 2-Oxoglutarate; Oxaloacetate; Succinate; Thiamin diphosphate; Phosphoenolpyruvate; Succinyl-CoA; Fumarate; (S)-Malate; Citrate; Isocitrate; cis-Aconitate; 2-(alpha-Hydroxyethyl)thiamine diphosphate; Oxalosuccinate; 3-Carboxy-1-hydroxypropyl-ThPP; Enzyme N6-(lipoyl)lysine; Enzyme N6-(dihydrolipoyl)lysine; [Dihydrolipoyllysine-residue succinyltransferase] S-succinyldihydrolipoyllysine; [Dihydrolipoyllysine-residue acetyltransferase] S-acetyldihydrolipoyllysine

[Modules complete in this genome]
- Citrate cycle, first carbon oxidation, oxaloacetate => 2-oxoglutarate (M00010)

[Related pathways]
- Glycolysis / Gluconeogenesis; Ascorbate and aldarate metabolism; Fatty acid biosynthesis; Oxidative phosphorylation; Arginine biosynthesis; Alanine, aspartate and glutamate metabolism; Valine, leucine and isoleucine degradation; Tyrosine metabolism; D-Amino acid metabolism; Glyoxylate and dicarboxylate metabolism
